# Base excision repair - Methylomonas sp. EFPC3
KEGG pathway meec03410
Organism: Methylomonas sp. EFPC3 (Prokaryotes > Bacteria > other Gammaproteobacteria > Methylomonas)
The steps and any description are KEGG's general ones. This genome's genes are matched to them by orthology.
Only part of this genome's gene assignments is listed here.
Class: Genetic Information Processing > Replication and repair

Genes
  PL263_16935: DNA-3-methyladenine glycosylase I [K01246; EC 3.2.2.20]
  PL263_06225: helix-hairpin-helix domain-containing protein [K01972; EC 6.5.1.2]
  polA (PL263_14265): DNA polymerase I [K02335; EC 2.7.7.7]
  recJ (PL263_05670): single-stranded-DNA-specific exonuclease [K07462; EC 3.1.-.-]
  mutM (PL263_00210): formamidopyrimidine-DNA glycosylase [K10563; EC 3.2.2.23, 4.2.99.18]
  nth (PL263_13510): endonuclease III [K10773; EC 3.2.2.-, 4.2.99.18]
